Cardiolipin Biosynthesis CL(i-15:0/i-15:0/a-17:0/i-20:0) (PW539626)

Organism: Mus musculus
Category: Metabolic
Propagated by homology from PW451422

Description:
Cardiolipin (CL) is an important component of the inner mitochondrial membrane where it constitutes about 20% of the total lipid composition. It is essential for the optimal function of numerous enzymes that are involved in mitochondrial energy metabolism (Wikipedia). Cardiolipin biosynthesis occurs mainly in the mitochondria, but there also exists an alternative synthesis route for CDP-diacylglycerol that takes place in the endoplasmic reticulum. This second route may supplement this pathway. All membrane-localized enzymes are coloured dark green in the image. First, dihydroxyacetone phosphate (or glycerone phosphate) from glycolysis is used by the cytosolic enzyme glycerol-3-phosphate dehydrogenase [NAD(+)] to synthesize sn-glycerol 3-phosphate. Second, the mitochondrial outer membrane enzyme glycerol-3-phosphate acyltransferase esterifies an acyl-group to the sn-1 position of sn-glycerol 3-phosphate to form 1-acyl-sn-glycerol 3-phosphate (lysophosphatidic acid or LPA). Third, the enzyme 1-acyl-sn-glycerol-3-phosphate acyltransferase converts LPA into phosphatidic acid (PA or 1,2-diacyl-sn-glycerol 3-phosphate) by esterifying an acyl-group to the sn-2 position of the glycerol backbone. PA is then transferred to the inner mitochondrial membrane to continue cardiolipin synthesis. Fourth, magnesium-dependent phosphatidate cytidylyltransferase catalyzes the conversion of PA into CDP-diacylglycerol. Fifth, CDP-diacylglycerol--glycerol-3-phosphate 3-phosphatidyltransferase synthesizes phosphatidylglycerophosphate (PGP). Sixth, phosphatidylglycerophosphatase and protein-tyrosine phosphatase dephosphorylates PGP to form phosphatidylglycerol (PG). Last, cardiolipin synthase catalyzes the synthesis of cardiolipin by transferring a phosphatidyl group from a second CDP-diacylglycerol to PG. It requires a divalent metal cation cofactor.

Reactions among these elements:
1. Dihydroxyacetone phosphate + NADH => Glycerol 3-phosphate + NAD; enzyme: Glycerol-3-phosphate dehydrogenase [NAD(+)], cytoplasmic (Gpd1)
2. Isopentadecanoyl-CoA + Glycerol 3-phosphate => Coenzyme A + LysoPA(i-15:0/0:0); enzyme: Glycerol-3-phosphate acyltransferase

Proteins:
Glycerol-3-phosphate dehydrogenase [NAD(+)], cytoplasmic (Gpd1, P13707); Glycerol-3-phosphate dehydrogenase [NAD(+)], cytoplasmic (Gpd1, Q5DTS5); 1-Acyl-sn-glycerol-3-phosphate acyltransferase epsilon (Agpat5, Q9D1E8); 1-acyl-sn-glycerol-3-phosphate acyltransferase epsilon (Agpat5, Q8CGN6); Phosphatidate cytidylyltransferase 2 (Cds2, Q99L43); Phosphatidate cytidylyltransferase 2 (Cds2, Q6NSU1); CDP-diacylglycerol--glycerol-3-phosphate 3-phosphatidyltransferase, mitochondrial (Pgs1, Q8BHF7); CDP-diacylglycerol--glycerol-3-phosphate 3-phosphatidyltransferase, mitochondrial (Pgs1, Q8R4R7); Phosphatidylglycerophosphatase and protein-tyrosine phosphatase 1 (Ptpmt1, Q66GT5); Phosphatidylglycerophosphatase and protein-tyrosine phosphatase 1 (Ptpmt1, Q9D622); Glycerol-3-phosphate acyltransferase; Cardiolipin synthase

Genes in the diagram:
Gpam, Crls1

Metabolites:
CDP-DG(a-17:0/i-20:0); CDP-DG(i-15:0/i-15:0); Coenzyme A; Cytidine monophosphate; Cytidine triphosphate; Dihydroxyacetone phosphate; Glycerol 3-phosphate; Hydrogen Ion; Isopentadecanoyl-CoA; LysoPA(i-15:0/0:0); NAD; NADH; PA(i-15:0/i-15:0); PG(16:0/16:0); Phosphate; Pyrophosphate; Water